One subsystem of blankName (saracardoso/Metabolic_Models), a genome-scale metabolic model of Homo sapiens: 40 reactions and 39 genes.

reaction | equation | compartment | EC | gene rule | PMID
MAR03877 | H2O + SAH => adenosine + homocysteine | cytosol | 3.3.1.1 | AHCY or AHCYL2 or AHCYL1 | 8093102 Closed in the default model.
MAR03879 | homocysteine + serine => H2O + L-cystathionine | cytosol | 4.2.1.22 | CBS | 681363
MAR03881 | H2O + L-cystathionine => 2-oxobutyrate + cysteine + H+ + NH3 | cytosol | 4.4.1.1 | CTH | 10212249, 629532 Closed in the default model.
MAR03912 | AKG + cysteine <=> glutamate + mercaptopyruvate | cytosol | 2.6.1.1, 2.6.1.3 | GOT1 or GOT2 | 7426616, 7719646
MAR05391 | 4-methylthio-2-oxobutanoic acid + glutamate => AKG + methionine | cytosol | 2.6.1.5 | TAT | -
MAR08066 | 3-sulfopyruvate + glutamate <=> AKG + L-cysteate | cytosol | 2.6.1.1, 2.6.1.3 | GOT1 or GOT2 | -
MAR03875 | ATP + H2O + methionine => Pi + PPi + SAM | cytosol | 2.5.1.6 | MAT2B or MAT1A or MAT2A | 7213623
MAR03919 | H2O + N-acetylmethionine <=> acetate + methionine | cytosol | 3.5.1.14 | ABHD14A-ACY1 or ACY1 | 9518469
MAR05390 | H2O + methionine + O2 => 4-methylthio-2-oxobutanoic acid + H+ + H2O2 + NH3 | cytosol | 1.4.3.2 | IL4I1 | - Closed in the default model.
Methionine Transaminase | methionine + pyruvate => alanine + 4-Methyl-Thio-Oxo-Butyrate | cytosol | 3.1.1.3 | - | 1770796, 3689352, 7848263, 619045 Closed in the default model.
Methionine Decarboxylase | H+ + 4-Methyl-Thio-Oxo-Butyrate => CO2 + 3-Methyl-Thio-Propionate | cytosol | 3.1.1.3 | - | 100496, 619045 Closed in the default model.
MAR03928 | H+ + mercaptopyruvate + sulfite => H2S2O3 + pyruvate | cytosol | 2.8.1.2 | MPST or TST | 1953758, 851908
MAR06515 | mercaptopyruvate + sulfite => pyruvate + thiosulfate | cytosol | 2.8.1.2 | MPST or TST | -
MAR06518 | hydrogen-cyanide + mercaptopyruvate => H+ + pyruvate + thiocyanate | cytosol | 2.8.1.2 | MPST or TST | -
MAR04302 | cysteine + H2O => 2 H+ + H2S + NH3 + pyruvate | cytosol | 4.4.1.1, 4.4.1.8 | CTH | 10212249, 629532 Closed in the default model.
MAR04323 | H+ + H2S + serine => cysteine + H2O | cytosol | 4.2.1.22 | CBS | 681363
MAR08682 | cystine + 2 GSH <=> 2 cysteine + GSSG | cytosol | - | - | -
MAR08685 | 3-mercaptolactate + cysteine + NAD+ => 3-mercaptolactate-cysteine-disulfide + H+ + NADH | cytosol | - | - | - Closed in the default model.
L-Cysteine L-Homocysteine-Lyase (Deaminating) | cysteine + H2O => H+ + H2S + NH4+ + pyruvate | cytosol | 4.4.1.1 | CTH | 10212249, 629532 Closed in the default model.
Formation of Sulfocysteine | cysteine + H+ + sulfite => S-Sulfo-L-Cysteine | cytosol | - | - | 2621485 Closed in the default model.
Formation of Homocystine | 2 GSH + L-Homocystine <=> GSSG + 2 homocysteine | cytosol | - | - | 6808450, 24302617
MAR03917 | 5-methyl-THF + homocysteine => H+ + methionine + THF | cytosol | 2.1.1.13 | MTR | 7961628, 9013615
MAR03920 | H2O + homocysteine-thiolactone <=> H+ + homocysteine | cytosol | 3.1.1.2 | PON1 or PON3 or PON2 | 12234471, 11226414
MAR03995 | cystine + H+ + NADPH => 2 cysteine + NADP+ | cytosol | 1.8.1.9 | ATG9B or TXNRD2 or TXNRD3 or TXNRD1 | 18042542 Closed in the default model.
MAR03996 | cystine + H+ + NADH => 2 cysteine + NAD+ | cytosol | 1.8.1.6 | - | - Closed in the default model.
MAR05381 | PAPS + thioredoxin => 2 H+ + oxidized thioredoxin + PAP + sulfite | cytosol | - | SULT1A3 | -
MAR05385 | methylthioribose-1p => S-methyl-5-thio-D-ribulose-1-phosphate | cytosol | 5.3.1.23 | MRI1 | -
MAR05386 | S-methyl-5-thio-D-ribulose-1-phosphate => 2,3-diketo-5-methylthiopentyl-1-phosphate + H2O | cytosol | 4.2.1.109 | APIP | -
Acireductone Synthase | 2,3-diketo-5-methylthiopentyl-1-phosphate + H2O => 1,2-dihydroxy-5-(methylthio)pent-1-en-3-one + Pi | cytosol | 3.1.3.77 | ENOPH1 | 21749716
Acireductone Dixoygenase 1 | 1,2-dihydroxy-5-(methylthio)pent-1-en-3-one + O2 => 4-methylthio-2-oxobutanoic acid + formate + 2 H+ | cytosol | 1.13.11.54 | ADI1 | 21749716
MAR05418 | CoA + H+ + N-acetylmethionine <=> acetyl-CoA + methionine | mitochondria | 2.3.1.1 | NAGS | 12594532, 12459178
MAR05419 | CoA + H+ + N-acetyl-L-cysteine <=> acetyl-CoA + cysteine | mitochondria | 2.3.1.1 | NAGS | 8898873, 7126172
MAR06519 | 3-mercaptolactate + NAD+ => H+ + mercaptopyruvate + NADH | cytosol | 1.1.1.27 | LDHB or UEVLD or LDHC or LDHAL6A or LDHAL6B | - Closed in the default model.
MAR06520 | hydrogen-cyanide + thiosulfate <=> H+ + sulfite + thiocyanate | mitochondria | 2.8.1.1 | MPST or TST | 1953758, 9070219
MAR04189 | H2O + O2 + sulfite => H2O2 + sulfate | mitochondria | 1.8.3.1 | SUOX | 12763039, 16475804, 17459792 Closed in the default model.
MAR08062 | dehydroalanine + NADPH + PAPS => L-cysteate + NADP+ + PAP | cytosol | - | SULT1A3 | -
MAR08068 | (S)-3-sulfolactate + NAD+ <=> 3-sulfopyruvate + H+ + NADH | cytosol | 1.1.1.37 | MDH1 or MDH1B | -
MAR08069 | (S)-3-sulfolactate + NAD+ <=> 3-sulfopyruvate + H+ + NADH | mitochondria | 1.1.1.37 | MDH2 | -
MAR08067 | 3-sulfopyruvate + glutamate <=> AKG + L-cysteate | mitochondria | 2.6.1.1, 2.6.1.3 | GOT2 | -
Hypotaurine Oxidase, Extracellular | O2 + 2 hypotaurine => 2 taurine | extracellular | - | - | - Closed in the default model.

Genes: MAT2B, MAT1A, MAT2A, AHCY, AHCYL2, AHCYL1, CBS, CTH, GOT1, GOT2, MTR, ABHD14A-ACY1, ACY1, PON1, PON3, PON2, MPST, TST, ATG9B, TXNRD2, TXNRD3, TXNRD1, SUOX, SULT1A3, MRI1, APIP, ENOPH1, ADI1, IL4I1, TAT, NAGS, LDHB, UEVLD, LDHC, LDHAL6A, LDHAL6B, MDH1, MDH1B, MDH2

Subsystem: Cysteine and methionine metabolism